CLasA4_M13 (cristalzucsd/Liberibacter): Pentose Phosphate Pathway
Organism: an organism or community that the file does not name
6 reactions and 6 genes.

- Nicotinamide adenine dinucleotide phosphate + 6-Phospho-D-gluconate → Nicotinamide adenine dinucleotide phosphate - reduced + CO2 + D-Ribulose 5-phosphate in the cytosol. Phosphogluconate dehydrogenase (EC 1.1.1.351, 1.1.1.44), encoded by (VBICanLib130745_0528) or (VBICanLib130745_0299).
- D-Ribulose 5-phosphate ⇌ D-Xylulose 5-phosphate in the cytosol. Ribulose 5-phosphate 3-epimerase (EC 5.1.3.1), encoded by VBICanLib130745_0917.
- Alpha-D-Ribose 5-phosphate + D-Xylulose 5-phosphate ⇌ Glyceraldehyde 3-phosphate + Sedoheptulose 7-phosphate in the cytosol. Transketolase (EC 2.2.1.1), encoded by VBICanLib130745_0591.
- Glyceraldehyde 3-phosphate + Sedoheptulose 7-phosphate ⇌ D-Erythrose 4-phosphate + D-Fructose 6-phosphate in the cytosol. Transaldolase (EC 2.2.1.2), no gene assigned.
- D-Erythrose 4-phosphate + D-Xylulose 5-phosphate ⇌ Glyceraldehyde 3-phosphate + D-Fructose 6-phosphate in the cytosol. Transketolase (EC 2.2.1.1), encoded by ((VBICanLib130745_0253).
- Alpha-D-Ribose 5-phosphate ⇌ D-Ribulose 5-phosphate in the cytosol. Ribose-5-phosphate isomerase (EC 5.3.1.6), encoded by VBICanLib130745_1003.